De Novo Triacylglycerol Biosynthesis TG(a-21:0/i-19:0/20:0) (SMP0146602)

Organism: Mus musculus
Category: Metabolite Pathway / Metabolic

Summary
A triglyceride (TG, triacylglycerol, TAG, or triacylglyceride) is an ester derived from glycerol and three fatty acids. Triglycerides are the main constituents of body fat in humans and other animals, as well as vegetable fat. They are also present in the blood to enable the bidirectional transference of adipose fat and blood glucose from the liver, and are a major component of human skin oils. (Wikipedia) De novo biosynthesis of triglycerides is also known as the phosphatidic acid pathway, and it is mainly associated with the liver and adipose tissue. All membrane-localized enzymes are coloured dark green in the image. First, dihydroxyacetone phosphate (or glycerone phosphate) from glycolysis is used by the cytosolic enzyme glycerol-3-phosphate dehydrogenase [NAD(+)] to synthesize sn-glycerol 3-phosphate. Second, the mitochondrial outer membrane enzyme glycerol-3-phosphate acyltransferase esterifies an acyl-group to the sn-1 position of sn-glycerol 3-phosphate to form 1-acyl-sn-glycerol 3-phosphate (lysophosphatidic acid or LPA). The next three steps are localized to the endoplasmic reticulum membrane. The enzyme 1-acyl-sn-glycerol-3-phosphate acyltransferase converts LPA into phosphatidic acid (1,2-diacyl-sn-glycerol 3-phosphate) by esterifying an acyl-group to the sn-2 position of the glycerol backbone. Next, magnesium-dependent phosphatidate phosphatase catalyzes the conversion of phosphatidic acid into diacylglycerol. Last, the enzyme diacylglycerol O-acyltransferase synthesizes triacylglycerol from diacylglycerol and a fatty acyl-CoA.

Proteins
Glycerol-3-phosphate dehydrogenase [NAD(+)], cytoplasmic (Gpd1, P13707)

Metabolites
Anteisoheneicosanoyl-CoA; Coenzyme A; DG(a-21:0/i-19:0/0:0); Dihydroxyacetone phosphate; Eicosanoyl-CoA; Glycerol 3-phosphate; Hydrogen Ion; Isononadecanoyl-CoA; LysoPA(a-21:0/0:0); NAD; NADH; PA(a-21:0/i-19:0); Phosphate; TG(a-21:0/i-19:0/20:0); Water

Reactions among these elements
1. Dihydroxyacetone phosphate + NADH => Glycerol 3-phosphate + NAD; catalysed by Glycerol-3-phosphate dehydrogenase [NAD(+)], cytoplasmic (Gpd1)
2. Anteisoheneicosanoyl-CoA + Glycerol 3-phosphate => Coenzyme A + LysoPA(a-21:0/0:0); catalysed by Glycerol-3-phosphate acyltransferase (Gpam)
3. LysoPA(a-21:0/0:0) + Isononadecanoyl-CoA => Coenzyme A + PA(a-21:0/i-19:0); catalysed by 1-Acyl-sn-glycerol-3-phosphate acyltransferase (Agpat2)
4. PA(a-21:0/i-19:0) + Water => DG(a-21:0/i-19:0/0:0) + Phosphate; catalysed by Phosphatidate phosphatase (Lpin1)
5. DG(a-21:0/i-19:0/0:0) + Eicosanoyl-CoA => TG(a-21:0/i-19:0/20:0) + Coenzyme A; catalysed by Diacylglycerol O-acyltransferase

References
PMID 3027100, PMID 3755721, PMID 3015943, PMID 1721057, PMID 16682971, PMID 16141072, PMID 9299423, PMID 14656967, PMID 15367102, PMID 11792863, PMID 11138012, PMID 9789033